Path2Models BMID000000141800: Reactions with no subsystem
Organism: Rhodopirellula baltica (strain SH1)
19 reactions and 35 genes.

1. succinate:acceptor oxidoreductase, EC 1.3.99.1
   AH2 + fumarate(2-) ⇌ succinate(2-) + an oxidized electron acceptor  (intracellular)
   Genes: RB10553 or RB10554 or RB10555

2. R02508, EC 2.5.1.48
   H(+) + succinate(2-) + cystathionine ⇌ L-cysteine zwitterion + O-succinyl-L-homoserinate(1-)  (intracellular)
   Genes: RB6442

3. O3-acetyl-L-serine:thiosulfate 2-amino-2-carboxyethyltransferase (reducing, L-cysteine-forming), EC 2.5.1.47, 2.5.1.49, 4.2.99.8
   H(+) + thioredoxin + trioxidosulfanidosulfate(1-) + O-acetyl-L-serine zwitterion ⇌ thioredoxin disulfide + acetate + L-cysteine zwitterion + HSO(3)(-)  (intracellular)
   Genes: RB10170 or RB4386 or RB6932 or RB8221

4. citrate oxaloacetate-lyase (forming acetate from the pro-S carboxymethyl group of citrate), EC 4.1.3.6
   citrate ⇌ acetate + oxaloacetate  (intracellular)
   Genes: RB6683

5. 2-Acetolactate pyruvate-lyase (carboxylating), EC 2.2.1.6
   pyruvate + 2-Hydroxyethyl-ThPP ⇌ H(+) + 2-acetyllactate + Thiamine diphosphate  (intracellular)
   Genes: RB12905 or RB9871

6. methanol:hydrogen-peroxide oxidoreductase, EC 1.11.1.21, 1.11.1.6, 1.11.1.7
   2 H2O + formaldehyde ⇌ methanol + hydrogen peroxide  (intracellular)
   Genes: RB4376 or RB3010

7. citrate hydroxymutase, EC 4.2.1.3
   isocitrate(3-) ⇌ citrate  (intracellular)
   Genes: RB2114

8. 2-oxoglutarate:[dihydrolipoyllysine-residue succinyltransferase]-lipoyllysine 2-oxidoreductase (decarboxylating, acceptor-succinylating), EC 1.2.4.2
   2 H(+) + 2-oxoglutarate + Enzyme N6-(lipoyl)lysine ⇌ CO(2) + [Dihydrolipoyllysine-residue succinyltransferase] S-succinyldihydrolipoyllysine  (intracellular)
   Genes: RB1231 or RB2718 or RB6933 or RB6935 or RB9078 or RB9215

9. pyruvate:NAD+ 2-oxidoreductase (CoA-acetylating), EC 1.2.1.-, 1.2.1.51, 1.2.4.1, 1.8.1.4, 2.3.1.12
   CoA + pyruvate + NAD(+) ⇌ NADH(2-) + CO(2) + acetyl-CoA(4-)  (intracellular)
   Genes: RB1231 or RB2718 or RB3423 or RB3424

10. Acetyl-CoA:carbon-dioxide ligase (ADP-forming), EC 6.4.1.2
   acetyl-CoA(4-) + Carboxybiotin-carboxyl-carrier protein ⇌ malonyl-CoA(5-) + Holo-[carboxylase]  (intracellular)
   Genes: RB12904 or RB8310 or RB8548 or RB8550

11. biotin-carboxyl-carrier-protein:carbon-dioxide ligase (ADP-forming), EC 6.3.4.14
   ATP + bicarbonate + Holo-[carboxylase] ⇌ Carboxybiotin-carboxyl-carrier protein + ADP + phosphate  (intracellular)
   Genes: RB8550 or RB12904 or RB8310 or RB8548

12. 2-Oxoglutarate dehydrogenase complex, EC 1.2.1.52, 1.2.4.2, 1.8.1.4, 2.3.1.61
   CoA + 2-oxoglutarate + NAD(+) ⇌ NADH(2-) + CO(2) + succinyl-CoA(5-)  (intracellular)
   Genes: RB1231 or RB2718 or RB6933 or RB6935 or RB9078 or RB9215

13. RXN-13158.c, EC 1.1.1.85
   NAD(+) + (2R,3S)-3-isopropylmalate(2-) ⇌ NADH(2-) + CO(2) + 4-methyl-2-oxopentanoate  (intracellular)
   Genes: RB12597 or RB3767

14. 2-Propyn-1-al:NAD+ oxidoreductase, EC 1.2.1.3
   H2O + prop-2-ynal + NAD(+) ⇌ 2 H(+) + NADH(2-) + propynoate  (intracellular)
   Genes: RB10172 or RB11945 or RB683

15. L-Histidinol:NAD+ oxidoreductase, EC 1.1.1.23
   3 H(+) + 2 NADH(2-) + L-histidine zwitterion ⇌ L-histidinol(1+) + H2O + 2 NAD(+)  (intracellular)
   Genes: RB1584

16. 3-isopropylmalate dehydratase, EC 4.2.1.33
   (2S)-2-isopropylmalate(2-) ⇌ (2R,3S)-3-isopropylmalate(2-)  (intracellular)
   Genes: RB12656 or RB12658

17. BIOMASS_REACTION
   glycine + L-tyrosine zwitterion + L-aspartate(1-) + L-lysinium(1+) + L-threonine zwitterion + L-isoleucine zwitterion + L-leucine zwitterion + L-valine zwitterion + L-argininium(1+) + L-asparagine zwitterion + glutamate(1-) + L-glutamine zwitterion + L-proline + L-histidine zwitterion + L-alanine zwitterion + L-serine + L-cysteine zwitterion + L-methionine zwitterion + L-phenylalanine + L-tryptophan zwitterion + AMP + GMP(3-) + CMP + UMP(2-) + dAMP + dGMP(2-) + dCMP(2-) + dTMP + glycogen + ATP → ADP + phosphate + biomass  (biomass)

18. R07465
   2-iminoacetate + C15815 + L-tyrosine zwitterion ⇌ 4-methyl-5-(2-phosphonatooxyethyl)thiazole(2-)  (intracellular)
   Genes: RB4651

19. R07464
   4-methyl-5-(2-phosphonatooxyethyl)thiazole(2-) ⇌ C15815 + 1-deoxy-D-xylulose 5-phosphate(2-) + L-tyrosine zwitterion  (intracellular)
   Genes: RB4651